One subsystem of GCA_010120595.1 (dienerlab/2026_strain_course), a genome-scale metabolic model of an organism or community that the file does not name: 4 reactions and 2 genes.

1. L-Glutamate:ammonia ligase (ADP-forming), EC 6.3.1.2
   ATP + NH3 + L-Glutamate => Phosphate + H+ + ADP + L-Glutamine  (cytosol)
   Genes: CP038020_1_146

2. L-Aspartate ammonia-lyase, EC 3.5.1.38, 3.5.1.2
   L-Aspartate => NH3 + Fumarate  (cytosol)
   Genes: CP038020_1_1765

3. glutamine synthetase, putative, EC 6.3.1.2
   ATP + NH3 + Undecaprenyl-diphospho-N-acetylmuramoyl-(N-acetylglucosamine)-L-alanyl-D-glutamyl-L-lysyl-D-alanyl-D-alanine => Phosphate + H+ + ADP + Undecaprenyl-diphospho-N-acetylmuramoyl-(N-acetylglucosamine)-L-alanyl-D-glutaminyl-L-lysyl-D-alanyl-D-alanine  (cytosol)
   Genes: CP038020_1_146

4. glutamine synthetase, putative, EC 6.3.1.2
   ATP + NH3 + Undecaprenyl-diphospho-N-acetylmuramoyl--N-acetylglucosamine-L-ala-D-glu-meso-2-6-diaminopimeloyl-D-ala-D-ala => Phosphate + H+ + ADP + Undecaprenyl-diphospho-N-acetylmuramoyl-(N-acetylglucosamine)-L-alanyl-D-glutaminyl-meso-2,6-diaminopimeloyl-D-alanyl-D-alanine  (cytosol)
   Genes: CP038020_1_146

Subsystem: L-aspartate degradation III (anaerobic)